Pathway: Biosynthesis of amino acids - Acanthopagrus latus (yellowfin seabream)
KEGG pathway alat01230
Organism: Acanthopagrus latus (yellowfin seabream) (Eukaryotes > Animals > Fishes > other Teleostei)
The steps and any description are KEGG's general ones. This genome's genes are matched to them by orthology.
Class: Pathway map

Glycolysis, core module involving three-carbon compounds (module M00002, complete in this genome)
Step 1: Glycerone phosphate <=> D-Glyceraldehyde 3-phosphate. D-Glyceraldehyde 3-phosphate <=> Glycerone phosphate (R01015, EC 5.3.1.1). Catalysed by triosephosphate isomerase (TIM): tpi1b (119006381), 119016912.
Step 2: D-Glyceraldehyde 3-phosphate <=> 3-Phospho-D-glyceroyl phosphate. D-Glyceraldehyde 3-phosphate + Orthophosphate + NAD+ <=> 3-Phospho-D-glyceroyl phosphate + NADH + H+ (R01061, EC 1.2.1.12). Catalysed by glyceraldehyde 3-phosphate dehydrogenase (phosphorylating): gapdh (119006365), 119016622.
Step 3: 3-Phospho-D-glyceroyl phosphate <=> 3-Phospho-D-glycerate. ATP + 3-Phospho-D-glycerate <=> ADP + 3-Phospho-D-glyceroyl phosphate (R01512, EC 2.7.2.3). Catalysed by phosphoglycerate kinase: pgk1 (119030897).
Step 4: 3-Phospho-D-glycerate <=> 2-Phospho-D-glycerate. 2-Phospho-D-glycerate <=> 3-Phospho-D-glycerate (R01518, EC 5.4.2.11). Catalysed by 2,3-bisphosphoglycerate-dependent phosphoglycerate mutase: pgam1b (119020620), pgam2 (119030316), 119033753.
Step 5: 2-Phospho-D-glycerate <=> Phosphoenolpyruvate. 2-Phospho-D-glycerate <=> Phosphoenolpyruvate + H2O (R00658, EC 4.2.1.11). Catalysed by enolase 1/2/3: 119006335, eno2 (119016910), eno1b (119021704), eno1a (119023326), eno3 (119026704); enolase 4: eno4 (119033136).
Step 6: Phosphoenolpyruvate => Pyruvate. ATP + Pyruvate <=> ADP + Phosphoenolpyruvate (R00200, EC 2.7.1.40). Catalysed by pyruvate kinase: pklr (119006069), pkma (119017700), 119023679.

Urea cycle (module M00029, complete in this genome)
Step 1: Ammonia => Carbamoyl phosphate. 2 ATP + Ammonia + CO2 + H2O <=> 2 ADP + Orthophosphate + Carbamoyl phosphate (R00149, EC 6.3.4.16). Catalysed by carbamoyl-phosphate synthase (ammonia): cps1 (119025840).
Step 2: Carbamoyl phosphate + L-Ornithine => L-Citrulline. Carbamoyl phosphate + L-Ornithine <=> Orthophosphate + L-Citrulline (R01398, EC 2.1.3.3). Catalysed by ornithine carbamoyltransferase: otc (119026286).
Step 3: L-Citrulline + L-Aspartate => N-(L-Arginino)succinate. ATP + L-Citrulline + L-Aspartate <=> AMP + Diphosphate + N-(L-Arginino)succinate (R01954, EC 6.3.4.5). Catalysed by argininosuccinate synthase: ass1 (119029831).
Step 4: N-(L-Arginino)succinate => L-Arginine + Fumarate. N-(L-Arginino)succinate <=> Fumarate + L-Arginine (R01086, EC 4.3.2.1). Catalysed by argininosuccinate lyase: asl (119031468).
Step 5: L-Arginine => L-Ornithine + Urea. L-Arginine + H2O <=> L-Ornithine + Urea (R00551, EC 3.5.3.1). Catalysed by arginase: arg2 (119004332), arg1 (119009796).

Pentose phosphate pathway, non-oxidative phase, fructose-6P => ribose-5P (module M00007, complete in this genome)
Step 1: D-Fructose 6-phosphate + D-Glyceraldehyde 3-phosphate <=> D-Erythrose 4-phosphate + D-Xylulose 5-phosphate (R01067, EC 2.2.1.1). Catalysed by transketolase: 119021173, tktb (119022707), 119023580.
Step 2: D-Erythrose 4-phosphate + D-Fructose 6-phosphate <=> Sedoheptulose 7-phosphate + D-Glyceraldehyde 3-phosphate. Sedoheptulose 7-phosphate + D-Glyceraldehyde 3-phosphate <=> D-Erythrose 4-phosphate + D-Fructose 6-phosphate (R08575, EC 2.2.1.2). Catalysed by transaldolase: taldo1 (119018612).
Step 3: Sedoheptulose 7-phosphate + D-Glyceraldehyde 3-phosphate <=> D-Ribose 5-phosphate + D-Xylulose 5-phosphate (R01641, EC 2.2.1.1). Catalysed by transketolase: 119021173, tktb, 119023580.
Step 4: D-Xylulose 5-phosphate <=> D-Ribulose 5-phosphate. D-Ribulose 5-phosphate <=> D-Xylulose 5-phosphate (R01529, EC 5.1.3.1). Catalysed by ribulose-phosphate 3-epimerase: rpe (119026479).
Step 5: D-Ribulose 5-phosphate <=> D-Ribose 5-phosphate. D-Ribose 5-phosphate <=> D-Ribulose 5-phosphate (R01056, EC 5.3.1.6). Catalysed by ribose 5-phosphate isomerase A: rpia (119034475).

Citrate cycle, first carbon oxidation, oxaloacetate => 2-oxoglutarate (module M00010, complete in this genome)
Step 1: Oxaloacetate + Acetyl-CoA => Citrate. Citrate + CoA <=> Acetyl-CoA + H2O + Oxaloacetate (R00351, EC 2.3.3.1). Catalysed by citrate synthase: cs (119023097).
Step 2: Citrate => Isocitrate. Citrate <=> cis-Aconitate + H2O (R01325, EC 4.2.1.3). Catalysed by aconitate hydratase: aco2 (119010082), 119013636, aco1 (119027749). Then: Isocitrate <=> cis-Aconitate + H2O (R01900, EC 4.2.1.3). Catalysed by aconitate hydratase: aco2, 119013636, aco1. Alternatively: Citrate <=> Isocitrate (R01324, EC 4.2.1.3). Catalysed by aconitate hydratase: aco2, 119013636, aco1.
Step 3: Isocitrate => 2-Oxoglutarate. Isocitrate + NADP+ <=> Oxalosuccinate + NADPH + H+ (R01899, EC 1.1.1.42). Catalysed by isocitrate dehydrogenase: 119017606, idh2 (119024070), idh1 (119025618). Then: Oxalosuccinate <=> 2-Oxoglutarate + CO2 (R00268, EC 1.1.1.42). Catalysed by isocitrate dehydrogenase: 119017606, idh2, idh1. Alternatively: Isocitrate + NADP+ <=> 2-Oxoglutarate + CO2 + NADPH + H+ (R00267, EC 1.1.1.42). Catalysed by isocitrate dehydrogenase: 119017606, idh2, idh1. Alternatively: Isocitrate + NAD+ <=> 2-Oxoglutarate + CO2 + NADH + H+ (R00709, EC 1.1.1.41). Catalysed by isocitrate dehydrogenase (NAD+): 119017547, idh3b (119020866), 119022691, idh3g (119022978), idh3a (119024159).

Serine biosynthesis, glycerate-3P => serine (module M00020, complete in this genome)
Step 1: 3-Phospho-D-glycerate <=> 3-Phosphonooxypyruvate. 3-Phospho-D-glycerate + NAD+ <=> 3-Phosphonooxypyruvate + NADH + H+ (R01513, EC 1.1.1.95). Catalysed by D-3-phosphoglycerate dehydrogenase / 2-oxoglutarate reductase: phgdh (119026478).
Step 2: 3-Phosphonooxypyruvate <=> O-Phospho-L-serine. O-Phospho-L-serine + 2-Oxoglutarate <=> 3-Phosphonooxypyruvate + L-Glutamate (R04173, EC 2.6.1.52). Catalysed by phosphoserine aminotransferase: psat1 (119018882).
Step 3: O-Phospho-L-serine => L-Serine. O-Phospho-L-serine + H2O <=> L-Serine + Orthophosphate (R00582, EC 3.1.3.3). Catalysed by phosphoserine phosphatase: psph (119033160).

Proline biosynthesis, glutamate => proline (module M00015, complete in this genome)
Step 1: L-Glutamate => L-Glutamyl 5-phosphate. ATP + L-Glutamate <=> ADP + L-Glutamyl 5-phosphate (R00239, EC 2.7.2.11). Catalysed by delta-1-pyrroline-5-carboxylate synthetase: aldh18a1 (119010131), 119033345.
Step 2: L-Glutamyl 5-phosphate => L-Glutamate 5-semialdehyde. L-Glutamate 5-semialdehyde + Orthophosphate + NADP+ <=> L-Glutamyl 5-phosphate + NADPH + H+ (R03313, EC 1.2.1.41). Catalysed by delta-1-pyrroline-5-carboxylate synthetase: aldh18a1, 119033345.
Step 3: L-Glutamate 5-semialdehyde => (S)-1-Pyrroline-5-carboxylate. L-Glutamate 5-semialdehyde <=> (S)-1-Pyrroline-5-carboxylate + H2O (R03314). Non-enzymatic.
Step 4: (S)-1-Pyrroline-5-carboxylate => L-Proline. L-Proline + NADP+ <=> (S)-1-Pyrroline-5-carboxylate + NADPH + H+ (R01251, EC 1.5.1.2). Catalysed by pyrroline-5-carboxylate reductase: pycr1a (119013604), pycr1b (119028473), pycr3 (119029226).

Cysteine biosynthesis, homocysteine + serine => cysteine (module M00338, complete in this genome)
Step 1: L-Serine + L-Homocysteine => L-Cystathionine. L-Serine + L-Homocysteine <=> L-Cystathionine + H2O (R01290, EC 4.2.1.22). Catalysed by cystathionine beta-synthase: 119015565.
Step 2: L-Cystathionine => L-Cysteine. L-Cystathionine + H2O <=> L-Cysteine + Ammonia + 2-Oxobutanoate (R01001, EC 4.4.1.1). Catalysed by cystathionine gamma-lyase: cth (119029063).

Further reactions
- 3-Methyl-2-oxobutanoic acid <=> L-Valine. L-Valine + 2-Oxoglutarate <=> 3-Methyl-2-oxobutanoic acid + L-Glutamate (R01214, EC 2.6.1.42). Catalysed by branched-chain amino acid aminotransferase: bcat2 (119013281), bcat1 (119032090).
- (S)-3-Methyl-2-oxopentanoic acid <=> L-Isoleucine. L-Isoleucine + 2-Oxoglutarate <=> (S)-3-Methyl-2-oxopentanoic acid + L-Glutamate (R02199, EC 2.6.1.42). Catalysed by branched-chain amino acid aminotransferase: bcat2, bcat1.
- L-Homocysteine => L-Methionine. 5-Methyltetrahydrofolate + L-Homocysteine <=> Tetrahydrofolate + L-Methionine (R00946, EC 2.1.1.13). Catalysed by 5-methyltetrahydrofolate--homocysteine methyltransferase: mtr (119009291).
- L-Glutamate => N-Acetyl-L-glutamate. Acetyl-CoA + L-Glutamate <=> CoA + N-Acetyl-L-glutamate (R00259, EC 2.3.1.1). Catalysed by N-acetylglutamate synthase: nags (119014338).
- L-Threonine => 2-Oxobutanoate. L-Threonine <=> 2-Oxobutanoate + Ammonia (R00996, EC 4.3.1.19). Catalysed by threonine dehydratase: 119033087; L-serine/L-threonine ammonia-lyase: sdsl (119004608), 119019324.
- L-Methionine => S-Adenosyl-L-methionine. Orthophosphate + Diphosphate + S-Adenosyl-L-methionine <=> ATP + L-Methionine + H2O (R00177, EC 2.5.1.6). Catalysed by S-adenosylmethionine synthetase: 119009819, mat2ab (119019832), mat2aa (119029446), mat2al (119029502), mat2b (119031092), mat1a (119033741).
- N-Acetylornithine => L-Ornithine. N-Acetylornithine + H2O <=> Acetate + L-Ornithine (R00669, EC 3.5.1.14). Catalysed by aminoacylase: 119021735.
- D-Fructose 6-phosphate <=> D-Fructose 1,6-bisphosphate. ATP + D-Fructose 6-phosphate <=> ADP + D-Fructose 1,6-bisphosphate (R00756, EC 2.7.1.11). Catalysed by 6-phosphofructokinase 1: pfkpa (119008560), 119011335, pfkmb (119021257), pfkma (119022537), pfkla (119025719).
- D-Fructose 1,6-bisphosphate <=> D-Glyceraldehyde 3-phosphate. D-Fructose 1,6-bisphosphate <=> Glycerone phosphate + D-Glyceraldehyde 3-phosphate (R01068, EC 4.1.2.13). Catalysed by fructose-bisphosphate aldolase, class I: aldob (119007963), aldoab (119010005), 119014402, aldocb (119031636), aldoca (119033775).
- Phenylpyruvate => L-Phenylalanine. L-Phenylalanine + 2-Oxoglutarate <=> Phenylpyruvate + L-Glutamate (R00694, EC 2.6.1.1). Catalysed by aspartate aminotransferase, cytoplasmic: 119019175, got1l1 (119019712), got1 (119033625); aspartate aminotransferase, mitochondrial: 119018035.
- 3-(4-Hydroxyphenyl)pyruvate => L-Tyrosine. L-Tyrosine + 2-Oxoglutarate <=> 3-(4-Hydroxyphenyl)pyruvate + L-Glutamate (R00734, EC 2.6.1.1). Catalysed by aspartate aminotransferase, cytoplasmic: 119019175, got1l1, got1; aspartate aminotransferase, mitochondrial: 119018035.
- D-Ribose 5-phosphate => 5-Phospho-alpha-D-ribose 1-diphosphate. ATP + D-Ribose 5-phosphate <=> AMP + 5-Phospho-alpha-D-ribose 1-diphosphate (R01049, EC 2.7.6.1). Catalysed by ribose-phosphate pyrophosphokinase: prps1b (119007409), 119015092.
- Pyruvate => Oxaloacetate. ATP + Pyruvate + HCO3- <=> ADP + Orthophosphate + Oxaloacetate (R00344, EC 6.4.1.1). Catalysed by pyruvate carboxylase: 119027839.
- L-Aspartate <=> Oxaloacetate. L-Aspartate + 2-Oxoglutarate <=> Oxaloacetate + L-Glutamate (R00355, EC 2.6.1.1). Catalysed by aspartate aminotransferase, cytoplasmic: 119019175, got1l1, got1; aspartate aminotransferase, mitochondrial: 119018035.
- L-Aspartate => L-Asparagine. ATP + L-Aspartate + L-Glutamine + H2O <=> AMP + Diphosphate + L-Asparagine + L-Glutamate (R00578, EC 6.3.5.4). Catalysed by asparagine synthase (glutamine-hydrolysing): asns (119016508).
- L-Glutamate => L-Glutamine. ATP + L-Glutamate + Ammonia <=> ADP + Orthophosphate + L-Glutamine (R00253, EC 6.3.1.2). Catalysed by glutamine synthetase: 119010970, glulb (119029174), 119029470.
- L-Threonine <=> Glycine. L-Threonine <=> Glycine + Acetaldehyde (R00751, EC 4.1.2.48). Catalysed by threonine aldolase: 119009442, 119009443, 119009444.
- Glycine <=> L-Serine. 5,10-Methylenetetrahydrofolate + Glycine + H2O <=> Tetrahydrofolate + L-Serine (R00945, EC 2.1.2.1). Catalysed by glycine hydroxymethyltransferase: shmt1 (119013285), shmt2 (119021409), 119023124.
- L-Serine => Pyruvate. L-Serine <=> Pyruvate + Ammonia (R00220, EC 4.3.1.17, 4.3.1.19). Catalysed by threonine dehydratase: 119033087; L-serine/L-threonine ammonia-lyase: sdsl, 119019324.
- 2-Oxoglutarate <=> L-Glutamate. L-Alanine + 2-Oxoglutarate <=> Pyruvate + L-Glutamate (R00258, EC 2.6.1.2). Catalysed by alanine transaminase: si:ch211-217a12.1 (119008400), gpt2l (119010528), 119010744, gpt2 (119018104).
- (S)-1-Pyrroline-5-carboxylate => L-Proline. L-Proline + NAD+ <=> (S)-1-Pyrroline-5-carboxylate + NADH + H+ (R01248, EC 1.5.1.2). Catalysed by pyrroline-5-carboxylate reductase: pycr1a, pycr1b, pycr3.
- L-Phenylalanine => L-Tyrosine. Tetrahydrobiopterin + L-Phenylalanine + Oxygen <=> Dihydrobiopterin + L-Tyrosine + H2O (R01795, EC 1.14.16.1). Catalysed by phenylalanine-4-hydroxylase: pah (119032190).
- L-Leucine <=> 4-Methyl-2-oxopentanoate. L-Leucine + 2-Oxoglutarate <=> 4-Methyl-2-oxopentanoate + L-Glutamate (R01090, EC 2.6.1.42). Catalysed by branched-chain amino acid aminotransferase: bcat2, bcat1.

Modules complete in this genome
- Serine biosynthesis, glycerate-3P => serine (M00020)
- Urea cycle (M00029)
- Cysteine biosynthesis, homocysteine + serine => cysteine (M00338)
- Citrate cycle, first carbon oxidation, oxaloacetate => 2-oxoglutarate (M00010)
- Glycolysis, core module involving three-carbon compounds (M00002)
- PRPP biosynthesis, ribose-5P => PRPP (M00005)
- Pentose phosphate pathway, non-oxidative phase, fructose-6P => ribose-5P (M00007)
- Proline biosynthesis, glutamate => proline (M00015)
- Arginine biosynthesis, ornithine => arginine (M00844)
